MEint283_SEED_model (joshamilton/Hamilton_acI_2017): Reactions with no subsystem
Organism: an organism or community that the file does not name
113 reactions and 100 genes.

1. anteisoheptadecanoyl-1-acylglycerol-3-phosphate O-acyltransferase, EC 2.3.1.51
   1-anteisoheptadecanoyl-sn-glycerol 3-phosphate + fa12coa => 1,2-dianteisoheptadecanoyl-sn-glycerol 3-phosphate + CoA  (cytosol_0)
   Genes: MEint283_CDS_998 or MEint283_CDS_1045

2. anteisoheptadecanoyl-phosphatidate cytidylyltransferase, EC 2.7.7.41
   1,2-dianteisoheptadecanoyl-sn-glycerol 3-phosphate + CTP <=> CDP-1,2-dianteisoheptadecanoylglycerol + PPi  (cytosol_0)
   Genes: MEint283_CDS_1339

3. anteisoheptadecanoyl-CDPdiacylglycerol:sn-glycerol-3-phosphate 3-phosphatidyltransferase, EC 2.7.8.5
   CDP-1,2-dianteisoheptadecanoylglycerol + Glycerol-3-phosphate <=> Dianteisoheptadecanoylphosphatidylglycerophosphate + CMP  (cytosol_0)
   Genes: MEint283_CDS_1293 or MEint283_CDS_1027

4. aminopeptidase
   H+ + H2O + met-L-ala-L <=> L-Methionine + L-Alanine  (cytosol_0)
   Genes: MEint283_CDS_1134 or (MEint283_CDS_1188 or MEint283_CDS_1511)

5. aminopeptidase
   H2O + ala-L-Thr-L <=> L-Threonine + L-Alanine  (cytosol_0)
   Genes: MEint283_CDS_1134 or (MEint283_CDS_1188 or MEint283_CDS_1511)

6. aminopeptidase
   H2O + ala-L-glu-L <=> L-Glutamate + L-Alanine  (cytosol_0)
   Genes: MEint283_CDS_1134 or (MEint283_CDS_1188 or MEint283_CDS_1511)

7. aminopeptidase
   H2O + gly-glu-L <=> L-Glutamate + Glycine  (cytosol_0)
   Genes: MEint283_CDS_1134 or (MEint283_CDS_1188 or MEint283_CDS_1511)

8. 4-Hydroxy-L-glutamate:2-oxoglutarate aminotransferase, EC 2.6.1.23
   4-Hydroxy-L-glutamate + 2-Oxoglutarate <=> 4-Hydroxy-2-oxoglutarate + L-Glutamate  (cytosol_0)
   Genes: MEint283_CDS_1259

9. 10-Formyltetrahydrofolate:L-glutamate ligase (ADP-forming), EC 6.3.2.17
   10-Formyltetrahydrofolate + ATP + L-Glutamate => H+ + Phosphate + ADP + 10-Formyl-THF-L-glutamate  (cytosol_0)
   Genes: MEint283_CDS_1226 and MEint283_CDS_1226

10. GramNegativeBiomass auto biomass
   0.010648 Dianteisoheptadecanoylphosphatidylglycerol + 0.00309647 FAD + 0.00309647 2-Demethylmenaquinone 8 + 0.241799 L-Isoleucine + 0.50987 Glycine + 0.010648 Diisoheptadecanoylphosphatidylethanolamine + 0.00309647 NADP + 0.427934 L-Alanine + Protein biosynthesis + 0.0761465 L-Cysteine + 0.010648 Diisoheptadecanoylphosphatidylglycerol + 0.00309647 Zn2+ + 0.0250106 core oligosaccharide lipid A + 35.5403 H2O + 0.127801 L-Methionine + 0.154519 L-Phenylalanine + 0.0160207 dGTP + 0.0250106 Peptidoglycan polymer (n subunits) + 0.120677 L-Tyrosine + 0.00309647 CoA + 0.010648 Dianteisoheptadecanoylphosphatidylethanolamine + 0.00309647 Siroheme + 0.135407 GTP + 0.00309647 Cl- + 0.00309647 5-Methyltetrahydrofolate + 0.184355 L-Proline + 0.0908319 UTP + 0.00309647 Tetrahydrofolate + 0.00309647 Cu2+ + 0.352233 L-Valine + 0.010648 Stearoylcardiolipin (B. subtilis) + 0.00309647 10-Formyltetrahydrofolate + 0.375389 L-Leucine + 0.00309647 Spermidine + 0.00309647 Mn2+ + 0.00309647 Mg + 0.200831 L-Aspartate + 0.211073 L-Threonine + 0.285438 L-Lysine + 0.00309647 Putrescine + 0.00309647 Sulfate + 0.010648 Phosphatidylglycerol dioctadecanoyl + 0.010648 Isoheptadecanoylcardiolipin (B. subtilis) + 0.0792636 L-Histidine + 0.0472019 L-Tryptophan + RNA transcription + 0.00309647 TPP + 0.200831 L-Asparagine + 0.0250106 Bactoprenyl diphosphate + 0.179456 L-Serine + 0.219088 L-Glutamine + DNA replication + 0.00309647 Riboflavin + 0.00309647 Ca2+ + 0.0160207 dCTP + 0.00309647 Fe2+ + 0.010648 Anteisoheptadecanoylcardiolipin (B. subtilis) + 0.00309647 GSH + 0.00309647 Pyridoxal phosphate + 0.00309647 NAD + 0.00309647 Calomide + 0.00309647 Menaquinone 8 + 0.0160207 TTP + 0.00309647 Co2+ + 0.00309647 K+ + 0.0160207 dATP + 0.00309647 Ubiquinone-8 + 40.1102 ATP + 0.00309647 fe3 + 0.00309647 ACP + 0.00309647 S-Adenosyl-L-methionine + 0.0841036 CTP + 0.010648 phosphatidylethanolamine dioctadecanoyl + 0.246697 L-Arginine + 0.00309647 Heme + 0.219088 L-Glutamate => 40 ADP + 0.0250106 Peptidoglycan polymer (n-1 subunits) + 0.00309647 Dimethylbenzimidazole + 40 H+ + 0.00309647 Cobinamide + 0.00309647 apo-ACP + Biomass + 0.484601 PPi + 39.9969 Phosphate  (cytosol_0)

11. Peptidoglycan subunit synthesis
   Peptidoglycan polymer (n-1 subunits) + Undecaprenyl-diphospho-N-acetylmuramoyl--N-acetylglucosamine-L-ala-D-glu-meso-2-6-diaminopimeloyl-D-ala-D-ala <=> Bactoprenyl diphosphate + Peptidoglycan polymer (n subunits)  (cytosol_0)
   Genes: MEint283_CDS_1420

12. Teichoic acid (glucose substituted) export, EC 3.6.3.40
   Peptidoglycan polymer (n-1 subunits) + Prenol-45n teichoic acid-glucose substituted <=> glycerol teichoic acid (n=45), linked, glucose substituted + Undecaprenylphosphate  (cytosol_0)
   Genes: MEint283_CDS_801 and unknown gene

13. Teichoic acid (unsubstituted) export, EC 3.6.3.40
   Peptidoglycan polymer (n-1 subunits) + Prenol-45n teichoic acid <=> glycerol teichoic acid (n=45), linked, unsubstituted + Undecaprenylphosphate  (cytosol_0)
   Genes: MEint283_CDS_801 and unknown gene

14. Teichoic acid (D-alanine substituted) export, EC 3.6.3.40
   Peptidoglycan polymer (n-1 subunits) + Prenol-45n teichoic acid-alanine substituted <=> glycerol teichoic acid (n=45), linked, D-ala substituted + Undecaprenylphosphate  (cytosol_0)
   Genes: MEint283_CDS_801 and unknown gene

15. aminopeptidase, EC 3.4.13.18
   gly-asp-L + H2O <=> L-Aspartate + Glycine  (cytosol_0)
   Genes: MEint283_CDS_1134 or (MEint283_CDS_1188 or MEint283_CDS_1511)

16. Gly-Cys aminopeptidase, EC 3.4.11.2
   Gly-Cys + H2O <=> L-Cysteine + Glycine  (cytosol_0)
   Genes: MEint283_CDS_1134 or (MEint283_CDS_1188 or MEint283_CDS_1511)

17. aminopeptidase
   gly-asn-L + H2O <=> L-Asparagine + Glycine  (cytosol_0)
   Genes: MEint283_CDS_1134 or (MEint283_CDS_1188 or MEint283_CDS_1511)

18. Gly-Leu aminopeptidase, EC 3.4.11.2
   Gly-Leu + H2O <=> L-Leucine + Glycine  (cytosol_0)
   Genes: MEint283_CDS_1134 or (MEint283_CDS_1188 or MEint283_CDS_1511)

19. aminopeptidase, EC 3.4.13.18
   H2O + L-alanylglycine <=> L-Alanine + Glycine  (cytosol_0)
   Genes: MEint283_CDS_1134 or (MEint283_CDS_1188 or MEint283_CDS_1511)

20. aminopeptidase, EC 3.4.13.18
   H2O + Gly-Gln <=> L-Glutamine + Glycine  (cytosol_0)
   Genes: MEint283_CDS_1134 or (MEint283_CDS_1188 or MEint283_CDS_1511)

21. Gly-Phe aminopeptidase, EC 3.4.11.2
   Gly-Phe + H2O <=> L-Phenylalanine + Glycine  (cytosol_0)
   Genes: MEint283_CDS_1134 or (MEint283_CDS_1188 or MEint283_CDS_1511)

22. Gly-Try aminopeptidase, EC 3.4.11.2
   H2O + Gly-Tyr <=> L-Tyrosine + Glycine  (cytosol_0)
   Genes: MEint283_CDS_1134 or (MEint283_CDS_1188 or MEint283_CDS_1511)

23. aminopeptidase, EC 3.4.13.18
   Gly-Met + H2O <=> L-Methionine + Glycine  (cytosol_0)
   Genes: MEint283_CDS_1134 or (MEint283_CDS_1188 or MEint283_CDS_1511)

24. aminopeptidase, EC 3.4.13.18
   H2O + Ala-Gln <=> L-Glutamine + L-Alanine  (cytosol_0)
   Genes: MEint283_CDS_1134 or (MEint283_CDS_1188 or MEint283_CDS_1511)

25. aminopeptidase, EC 3.4.13.18
   H2O + ala-L-asp-L <=> L-Aspartate + L-Alanine  (cytosol_0)
   Genes: MEint283_CDS_1134 or (MEint283_CDS_1188 or MEint283_CDS_1511)

26. aminopeptidase, EC 3.4.13.18
   H2O + Ala-His <=> L-Histidine + L-Alanine  (cytosol_0)
   Genes: MEint283_CDS_1134 or (MEint283_CDS_1188 or MEint283_CDS_1511)

27. O-Succinyl-L-homoserine succinate-lyase (adding cysteine), EC 2.5.1.48
   Succinate + Cystathionine <=> L-Cysteine + O-Succinyl-L-homoserine  (cytosol_0)
   Genes: MEint283_CDS_805

28. 2-Methylpropanoyl-CoA:oxygen 2,3-oxidoreductase, EC 1.3.99.2
   2 Isobutyryl-CoA + O2 => 2 Methacrylyl-CoA + 2 H2O  (cytosol_0)
   Genes: MEint283_CDS_1216 or MEint283_CDS_1064

29. aldehyde dehydrogenase (glyoxylate, NAD)
   H2O + Glyoxalate + NAD <=> 2 H+ + Oxalate + NADH  (cytosol_0)
   Genes: MEint283_CDS_1173 or MEint283_CDS_1172

30. 2-Methyl-3-oxopropanoate:NAD+ oxidoreductase (CoA-propanoylating), EC 1.2.1.27
   3-Oxo-2-methylpropanoate + NAD + CoA <=> Propionyl-CoA + CO2 + NADH  (cytosol_0)
   Genes: MEint283_CDS_797

31. D-Glucose-6-phosphate ketol-isomerase, EC 5.3.1.9
   D-glucose-6-phosphate <=> D-fructose-6-phosphate  (cytosol_0)
   Genes: MEint283_CDS_1327

32. D-Mannose-6-phosphate ketol-isomerase, EC 5.3.1.8
   D-mannose-6-phosphate <=> D-fructose-6-phosphate  (cytosol_0)
   Genes: MEint283_CDS_1292

33. isohexadecanoyl-1-acylglycerol-3-phosphate O-acyltransferase, EC 2.3.1.51
   1-isohexadecanoyl-sn-glycerol 3-phosphate + fa6coa => 1,2-diisohexadecanoyl-sn-glycerol 3-phosphate + CoA  (cytosol_0)
   Genes: MEint283_CDS_998 or MEint283_CDS_1045

34. isohexadecanoyl-phosphatidate cytidylyltransferase, EC 2.7.7.41
   1,2-diisohexadecanoyl-sn-glycerol 3-phosphate + CTP <=> CDP-1,2-diisohexadecanoylglycerol + PPi  (cytosol_0)
   Genes: MEint283_CDS_1339

35. isohexadecanoyl-CDPdiacylglycerol:sn-glycerol-3-phosphate 3-phosphatidyltransferase, EC 2.7.8.5
   CDP-1,2-diisohexadecanoylglycerol + Glycerol-3-phosphate <=> Diisohexadecanoylphosphatidylglycerophosphate + CMP  (cytosol_0)
   Genes: MEint283_CDS_1293 or MEint283_CDS_1027

36. myristoyl-lipoteichoic acid synthesis (n=24), linked, N-acetylglucosamine substituted, EC 2.7.8.-
   Myristoyllipoteichoic acid (n=24), linked, unsubstituted + 24 UDP-N-acetylglucosamine <=> 24 UDP + Myristoyllipoteichoic acid (n=24), linked, N-acetyl-D-glucosamine  (cytosol_0)
   Genes: MEint283_CDS_1070

37. Undecaprenyl-diphospho-N-acetylmuramoyl-(N-acetylglucosamine)-, EC 6.3.1.2
   ATP + NH3 + Undecaprenyl-diphospho-N-acetylmuramoyl--N-acetylglucosamine-L-ala-D-glu-meso-2-6-diaminopimeloyl-D-ala-D-ala => H+ + Phosphate + Undecaprenyl-diphospho-N-acetylmuramoyl-(N-acetylglucosamine)-L-alanyl-D-glutaminyl-meso-2,6-diaminopimeloyl-D-alanyl-D-alanine + ADP  (cytosol_0)
   Genes: MEint283_CDS_1033 or MEint283_CDS_1522

38. Protein biosynthesis
   => Protein biosynthesis  (cytosol_0)
   Genes: MEint283_CDS_791 and unknown genes and MEint283_CDS_1091 and unknown genes and (MEint283_CDS_1142 or MEint283_CDS_1065) and unknown gene and MEint283_CDS_206 and MEint283_CDS_1308 and unknown gene and MEint283_CDS_904 and unknown genes and MEint283_CDS_1335 and unknown gene and MEint283_CDS_1131 and MEint283_CDS_1309 and unknown gene and MEint283_CDS_1280 and unknown gene and MEint283_CDS_1137 and MEint283_CDS_946 and MEint283_CDS_1126 and MEint283_CDS_913 and unknown genes and MEint283_CDS_1125 and MEint283_CDS_1254 and MEint283_CDS_860 and MEint283_CDS_1312 and MEint283_CDS_854 and MEint283_CDS_1311 and MEint283_CDS_1081 and MEint283_CDS_1132 and unknown genes and MEint283_CDS_1115 and unknown gene and MEint283_CDS_1057 and unknown genes and MEint283_CDS_1281 and unknown gene and MEint283_CDS_948 and unknown gene and MEint283_CDS_1003 and MEint283_CDS_1279 and MEint283_CDS_1225 and MEint283_CDS_1255 and MEint283_CDS_1139 and unknown genes and MEint283_CDS_1014 and unknown gene and MEint283_CDS_1130 and unknown gene and MEint283_CDS_1253 and MEint283_CDS_885 and MEint283_CDS_1148 and unknown genes and MEint283_CDS_846 and MEint283_CDS_1262 and MEint283_CDS_1128 and MEint283_CDS_905

39. anteisoheptadecanoyl-lipoteichoic acid synthesis (n=24), linked, N-acetylglucosamine substituted, EC 2.7.8.-
   24 UDP-N-acetylglucosamine + Anteisoheptadecanoyllipoteichoic acid (n=24), linked, unsubstituted <=> 24 UDP + Anteisoheptadecanoyllipoteichoic acid (n=24), linked, N-acetyl-D-glucosamine  (cytosol_0)
   Genes: MEint283_CDS_1070

40. DNA replication
   => DNA replication  (cytosol_0)
   Genes: unknown genes and MEint283_CDS_1159 and unknown genes and MEint283_CDS_1015 and MEint283_CDS_1111 and MEint283_CDS_851 and unknown genes and MEint283_CDS_1243 and unknown gene and MEint283_CDS_1479 and MEint283_CDS_1245 and unknown genes and MEint283_CDS_979 and unknown gene and MEint283_CDS_915 and unknown genes

41. 1-octadec-7-enoyl-sn-glycerol 3-phosphate O-acyltransferase (n-C18:1), EC 2.3.1.51
   1-octadec-11-enoyl-sn-glycerol 3-phosphate + Octadecenoyl-ACP => ACP + 1,2-dioctadec-11-enoyl-sn-glycerol 3-phosphate  (cytosol_0)
   Genes: MEint283_CDS_998 or MEint283_CDS_1045

42. CDP-diacylglycerol synthetase (n-C18:1), EC 2.7.7.41
   1,2-dioctadec-11-enoyl-sn-glycerol 3-phosphate + CTP <=> CDP-1,2-dioctadec-11-enoylglycerol + PPi  (cytosol_0)
   Genes: MEint283_CDS_1339

43. Phosphatidylglycerol synthase (n-C18:1), EC 2.7.8.5
   CDP-1,2-dioctadec-11-enoylglycerol + Glycerol-3-phosphate <=> Phosphatidylglycerophosphate dioctadec-11-enoyl + CMP  (cytosol_0)
   Genes: MEint283_CDS_1293 or MEint283_CDS_1027

44. myristoyl-1-acylglycerol-3-phosphate O-acyltransferase, EC 2.3.1.51
   1-tetradecanoyl-sn-glycerol 3-phosphate + Myristoyl-CoA => 1,2-ditetradecanoyl-sn-glycerol 3-phosphate + CoA  (cytosol_0)
   Genes: MEint283_CDS_998 or MEint283_CDS_1045

45. CDP-diacylglycerol synthetase (n-C14:0), EC 2.7.7.41
   1,2-ditetradecanoyl-sn-glycerol 3-phosphate + CTP <=> CDP-1,2-ditetradecanoylglycerol + PPi  (cytosol_0)
   Genes: MEint283_CDS_1339

46. Phosphatidylglycerol synthase (n-C14:0), EC 2.7.8.5
   CDP-1,2-ditetradecanoylglycerol + Glycerol-3-phosphate <=> Phosphatidylglycerophosphate ditetradecanoyl + CMP  (cytosol_0)
   Genes: MEint283_CDS_1293 or MEint283_CDS_1027

47. succinate dehyrdogenase
   Ubiquinone-8 + FADH2 => FAD + Ubiquinol-8  (cytosol_0)
   Genes: MEint283_CDS_944 and (MEint283_CDS_945 or MEint283_CDS_1084)

48. 1-tetradecanoyl-sn-glycerol 3-phosphate O-acyltransferase (n-C12:0), EC 2.3.1.51
   1-dodecanoyl-sn-glycerol 3-phosphate + Dodecanoyl-ACP => 1,2-didodecanoyl-sn-glycerol 3-phosphate + ACP  (cytosol_0)
   Genes: MEint283_CDS_998 or MEint283_CDS_1045

49. CDP-diacylglycerol synthetase (n-C12:0), EC 2.7.7.41
   1,2-didodecanoyl-sn-glycerol 3-phosphate + CTP <=> PPi + CDP-1,2-didodecanoylglycerol  (cytosol_0)
   Genes: MEint283_CDS_1339

50. Phosphatidylglycerol synthase (n-C12:0), EC 2.7.8.5
   Glycerol-3-phosphate + CDP-1,2-didodecanoylglycerol <=> Phosphatidylglycerophosphate didodecanoyl + CMP  (cytosol_0)
   Genes: MEint283_CDS_1293 or MEint283_CDS_1027

51. Glycerophosphodiester phosphodiesterase (Glycerophosphoglycerol), EC 3.1.4.46
   H2O + Glycerophosphoglycerol => Glycerol-3-phosphate + Glycerol  (cytosol_0)
   Genes: MEint283_CDS_1079

52. isoheptadecanoyl-CDPdiacylglycerol:sn-glycerol-3-phosphate 3-phosphatidyltransferase, EC 2.7.8.5
   CDP-1,2-diisoheptadecanoylglycerol + Glycerol-3-phosphate <=> Diisoheptadecanoylphosphatidylglycerophosphate + CMP  (cytosol_0)
   Genes: MEint283_CDS_1293 or MEint283_CDS_1027

53. Phosphatidylglycerol synthase (n-C16:0), EC 2.7.8.5
   Glycerol-3-phosphate + CDP-1,2-dihexadecanoylglycerol <=> Phosphatidylglycerophosphate dihexadecanoyl + CMP  (cytosol_0)
   Genes: MEint283_CDS_1293 or MEint283_CDS_1027

54. anteisopentadecanoyl-CDPdiacylglycerol:sn-glycerol-3-phosphate 3-phosphatidyltransferase, EC 2.7.8.5
   Glycerol-3-phosphate + CDP-1,2-dianteisopentadecanoylglycerol <=> Dianteisopentadecanoylphosphatidylglycerophosphate + CMP  (cytosol_0)
   Genes: MEint283_CDS_1293 or MEint283_CDS_1027

55. Phosphatidylglycerol synthase (n-C14:1), EC 2.7.8.5
   Glycerol-3-phosphate + CDP-1,2-ditetradec-7-enoylglycerol <=> Phosphatidylglycerophosphate ditetradec-7-enoyl + CMP  (cytosol_0)
   Genes: MEint283_CDS_1293 or MEint283_CDS_1027

56. Phosphatidylglycerol synthase (n-C18:0), EC 2.7.8.5
   CDP-1,2-dioctadecanoylglycerol + Glycerol-3-phosphate <=> Phosphatidylglycerophosphate dioctadecanoyl + CMP  (cytosol_0)
   Genes: MEint283_CDS_1293 or MEint283_CDS_1027

57. isotetradecanoyl-CDPdiacylglycerol:sn-glycerol-3-phosphate 3-phosphatidyltransferase, EC 2.7.8.5
   Glycerol-3-phosphate + CDP-1,2-diisotetradecanoylglycerol <=> Diisotetradecanoylphosphatidylglycerophosphate + CMP  (cytosol_0)
   Genes: MEint283_CDS_1293 or MEint283_CDS_1027

58. Phosphatidylglycerol synthase (n-C16:1), EC 2.7.8.5
   Glycerol-3-phosphate + CDP-1,2-dihexadec-9-enoylglycerol <=> Phosphatidylglycerophosphate dihexadec-9-enoyl + CMP  (cytosol_0)
   Genes: MEint283_CDS_1293 or MEint283_CDS_1027

59. isopentadecanoyl-CDPdiacylglycerol:sn-glycerol-3-phosphate 3-phosphatidyltransferase, EC 2.7.8.5
   Glycerol-3-phosphate + CDP-1,2-diisopentadecanoylglycerol <=> Diisopentadecanoylphosphatidylglycerophosphate + CMP  (cytosol_0)
   Genes: MEint283_CDS_1293 or MEint283_CDS_1027

60. isoheptadecanoyl-1-acylglycerol-3-phosphate O-acyltransferase, EC 2.3.1.51
   fa11coa + 1-isoheptadecanoyl-sn-glycerol 3-phosphate => 1,2-diisoheptadecanoyl-sn-glycerol 3-phosphate + CoA  (cytosol_0)
   Genes: MEint283_CDS_998 or MEint283_CDS_1045

61. isoheptadecanoyl-phosphatidate cytidylyltransferase, EC 2.7.7.41
   1,2-diisoheptadecanoyl-sn-glycerol 3-phosphate + CTP <=> CDP-1,2-diisoheptadecanoylglycerol + PPi  (cytosol_0)
   Genes: MEint283_CDS_1339

62. PPTT, EC 2.5.1.33
   pendp + Isopentenyldiphosphate => all-trans-Hexaprenyl diphosphate + PPi  (cytosol_0)
   Genes: MEint283_CDS_1267

63. trans-hexaprenyltranstransferase, EC 2.5.1.30
   all-trans-Hexaprenyl diphosphate + Isopentenyldiphosphate => all-trans-Heptaprenyl diphosphate + PPi  (cytosol_0)
   Genes: MEint283_CDS_1267

64. rxn12008, EC 2.5.1.-
   Isopentenyldiphosphate + all-trans-Heptaprenyl diphosphate => Farnesylfarnesylgeraniol + PPi  (cytosol_0)
   Genes: MEint283_CDS_1267

65. (E)-octaprenyl-diphosphate:isopentenyl-diphosphate, EC 2.5.1.11
   Isopentenyldiphosphate + Farnesylfarnesylgeraniol => PPi + Solanesyl diphosphate  (cytosol_0)
   Genes: MEint283_CDS_1267

66. palmitoyl-1-acylglycerol-3-phosphate O-acyltransferase, EC 2.3.1.51
   Palmitoyl-CoA + 1-hexadecanoyl-sn-glycerol 3-phosphate => 1,2-dihexadecanoyl-sn-glycerol 3-phosphate + CoA  (cytosol_0)
   Genes: MEint283_CDS_998 or MEint283_CDS_1045

67. CDP-diacylglycerol synthetase (n-C16:0), EC 2.7.7.41
   1,2-dihexadecanoyl-sn-glycerol 3-phosphate + CTP <=> PPi + CDP-1,2-dihexadecanoylglycerol  (cytosol_0)
   Genes: MEint283_CDS_1339

68. ATP:5-dehydro-2-deoxy-D-gluconate 6-phosphotransferase, EC 2.7.1.92
   ATP + DKH <=> DKHP + ADP  (cytosol_0)
   Genes: unknown gene and MEint283_CDS_1396

69. isohexadecanoyl-lipoteichoic acid synthesis (n=24), linked, N-acetylglucosamine substituted, EC 2.7.8.-
   Isohexadecanoyllipoteichoic acid (n=24), linked, unsubstituted + 24 UDP-N-acetylglucosamine <=> 24 UDP + Isohexadecanoyllipoteichoic acid (n=24), linked, N-acetyl-D-glucosamine  (cytosol_0)
   Genes: MEint283_CDS_1070

70. stearoyl-lipoteichoic acid synthesis (n=24), linked, N-acetylglucosamine substituted, EC 2.7.8.-
   Stearoyllipoteichoic acid (n=24), linked, unsubstituted + 24 UDP-N-acetylglucosamine <=> 24 UDP + Stearoyllipoteichoic acid (n=24), linked, N-acetyl-D-glucosamine  (cytosol_0)
   Genes: MEint283_CDS_1070

71. anteisopentadecanoyl-1-acylglycerol-3-phosphate O-acyltransferase, EC 2.3.1.51
   fa4coa + 1-anteisopentadecanoyl-sn-glycerol 3-phosphate => 1,2-dianteisopentadecanoyl-sn-glycerol 3-phosphate + CoA  (cytosol_0)
   Genes: MEint283_CDS_998 or MEint283_CDS_1045

72. anteisopentadecanoyl-phosphatidate cytidylyltransferase, EC 2.7.7.41
   1,2-dianteisopentadecanoyl-sn-glycerol 3-phosphate + CTP <=> PPi + CDP-1,2-dianteisopentadecanoylglycerol  (cytosol_0)
   Genes: MEint283_CDS_1339

73. Dihydrolipoamide:NAD+ oxidoreductase, EC 1.8.1.4
   Dihydrolipoamide + NAD <=> Lipoamide + H+ + NADH  (cytosol_0)
   Genes: MEint283_CDS_1512

74. Sulfate adenyltransferase, EC 2.7.7.4
   ATP + Sulfate + H2O + GTP <=> APS + Phosphate + PPi + GDP  (cytosol_0)
   Genes: unknown gene and MEint283_CDS_1501

75. RNA transcription
   => RNA transcription  (cytosol_0)
   Genes: unknown genes and MEint283_CDS_1482 and unknown gene and MEint283_CDS_1129 and unknown genes and MEint283_CDS_882 and unknown genes and MEint283_CDS_853 and MEint283_CDS_1252 and MEint283_CDS_1358

76. 1-hexadecanoyl-sn-glycerol 3-phosphate O-acyltransferase (n-C16:0), EC 2.3.1.51
   1-hexadecanoyl-sn-glycerol 3-phosphate + Palmitoyl-ACP => ACP + 1,2-dihexadecanoyl-sn-glycerol 3-phosphate  (cytosol_0)
   Genes: MEint283_CDS_998 or MEint283_CDS_1045

77. citrate hydro-lyase, EC 4.2.1.3
   Citrate <=> Isocitrate  (cytosol_0)
   Genes: unknown genes and MEint283_CDS_873

78. isopentadecanoyl-1-acylglycerol-3-phosphate O-acyltransferase, EC 2.3.1.51
   1-isopentadecanoyl-sn-glycerol 3-phosphate + fa3coa => 1,2-diisopentadecanoyl-sn-glycerol 3-phosphate + CoA  (cytosol_0)
   Genes: MEint283_CDS_998 or MEint283_CDS_1045

79. isopentadecanoyl-phosphatidate cytidylyltransferase, EC 2.7.7.41
   1,2-diisopentadecanoyl-sn-glycerol 3-phosphate + CTP <=> PPi + CDP-1,2-diisopentadecanoylglycerol  (cytosol_0)
   Genes: MEint283_CDS_1339

80. MECDPDH
   H+ + 2-C-methyl-D-erythritol2-4-cyclodiphosphate + NADH => H2O + NAD + 1-Hydroxy-2-methyl-2-butenyl 4-diphosphate  (cytosol_0)
   Genes: MEint283_CDS_1354

81. guanylate kinase (GMP:dATP), EC 2.7.4.8
   GMP + dATP <=> dADP + GDP  (cytosol_0)
   Genes: MEint283_CDS_919

82. palmitoyl-lipoteichoic acid synthesis (n=24), linked, N-acetylglucosamine substituted, EC 2.7.8.-
   Palmitoyllipoteichoic acid (n=24), linked, unsubstituted + 24 UDP-N-acetylglucosamine <=> 24 UDP + Palmitoyllipoteichoic acid (n=24), linked, N-acetyl-D-glucosamine  (cytosol_0)
   Genes: MEint283_CDS_1070

83. 1-hexadec-7-enoyl-sn-glycerol 3-phosphate O-acyltransferase (n-C16:1), EC 2.3.1.51
   Hexadecenoyl-ACP + 1-hexadec-9-enoyl-sn-glycerol 3-phosphate => ACP + 1,2-dihexadec-9-enoyl-sn-glycerol 3-phosphate  (cytosol_0)
   Genes: MEint283_CDS_998 or MEint283_CDS_1045

84. CDP-diacylglycerol synthetase (n-C16:1), EC 2.7.7.41
   1,2-dihexadec-9-enoyl-sn-glycerol 3-phosphate + CTP <=> PPi + CDP-1,2-dihexadec-9-enoylglycerol  (cytosol_0)
   Genes: MEint283_CDS_1339

85. adenylate kinase (Inorganic triphosphate), EC 2.7.4.3
   H+ + AMP + Triphosphate <=> PPi + ADP  (cytosol_0)
   Genes: MEint283_CDS_1135

86. Ferredoxin:NADP+ oxidoreductase, EC 1.18.1.2
   H+ + NADP + Reducedferredoxin <=> Oxidizedferredoxin + NADPH  (cytosol_0)
   Genes: MEint283_CDS_938

87. isotetradecanoyl-lipoteichoic acid synthesis (n=24), linked, N-acetylglucosamine substituted, EC 2.7.8.-
   Isotetradecanoyllipoteichoic acid (n=24), linked, unsubstituted + 24 UDP-N-acetylglucosamine <=> 24 UDP + Isotetradecanoyllipoteichoic acid (n=24), linked, N-acetyl-D-glucosamine  (cytosol_0)
   Genes: MEint283_CDS_1070

88. 1-octadecanoyl-sn-glycerol 3-phosphate O-acyltransferase (n-C18:0), EC 2.3.1.51
   Octadecanoyl-ACP + 1-octadecanoyl-sn-glycerol 3-phosphate => ACP + 1,2-dioctadecanoyl-sn-glycerol 3-phosphate  (cytosol_0)
   Genes: MEint283_CDS_998 or MEint283_CDS_1045

89. CDP-diacylglycerol synthetase (n-C18:0), EC 2.7.7.41
   1,2-dioctadecanoyl-sn-glycerol 3-phosphate + CTP <=> CDP-1,2-dioctadecanoylglycerol + PPi  (cytosol_0)
   Genes: MEint283_CDS_1339

90. isoheptadecanoyl-lipoteichoic acid synthesis (n=24), linked, N-acetylglucosamine substituted, EC 2.7.8.-
   Isoheptadecanoyllipoteichoic acid (n=24), linked, unsubstituted + 24 UDP-N-acetylglucosamine <=> Isoheptadecanoyllipoteichoic acid (n=24), linked, N-acetyl-D-glucosamine + 24 UDP  (cytosol_0)
   Genes: MEint283_CDS_1070

91. Undecaprenyl-diphospho-N-acetylmuramoyl-(N-acetylglucosamine)-, EC 6.3.1.2
   ATP + NH3 + Undecaprenyl-diphospho-N-acetylmuramoyl-(N-acetylglucosamine)-L-alanyl-D-glutamyl-L-lysyl-D-alanyl-D-alanine => H+ + Phosphate + Undecaprenyl-diphospho-N-acetylmuramoyl-(N-acetylglucosamine)-L-alanyl-D-glutaminyl-L-lysyl-D-alanyl-D-alanine + ADP  (cytosol_0)
   Genes: MEint283_CDS_1033 or MEint283_CDS_1522

92. aldehyde dehydrogenase (aminoacetaldehyde, NAD)
   H2O + NAD + Aminoacetaldehyde => 2 H+ + NADH + Glycine  (cytosol_0)
   Genes: MEint283_CDS_1173 or MEint283_CDS_1172

93. aminopeptidase
   gly-pro-L + H2O => H+ + L-Proline + Glycine  (cytosol_0)
   Genes: MEint283_CDS_1134 or (MEint283_CDS_1188 or MEint283_CDS_1511)

94. aminopeptidase, EC 3.4.13.18
   H2O + Ala-Leu => L-Leucine + L-Alanine  (cytosol_0)
   Genes: MEint283_CDS_1134 or (MEint283_CDS_1188 or MEint283_CDS_1511)

95. 1-tetradec-7-enoyl-sn-glycerol 3-phosphate O-acyltransferase (n-C14:1), EC 2.3.1.51
   Tetradecenoyl-ACP + 1-tetradec-7-enoyl-sn-glycerol 3-phosphate => ACP + 1,2-ditetradec-7-enoyl-sn-glycerol 3-phosphate  (cytosol_0)
   Genes: MEint283_CDS_998 or MEint283_CDS_1045

96. CDP-diacylglycerol synthetase (n-C14:1), EC 2.7.7.41
   1,2-ditetradec-7-enoyl-sn-glycerol 3-phosphate + CTP <=> PPi + CDP-1,2-ditetradec-7-enoylglycerol  (cytosol_0)
   Genes: MEint283_CDS_1339

97. anteisopentadecanoyl-lipoteichoic acid synthesis (n=24), linked, N-acetylglucosamine substituted, EC 2.7.8.-
   Anteisopentadecanoyllipoteichoic acid (n=24), linked, unsubstituted + 24 UDP-N-acetylglucosamine <=> 24 UDP + Anteisopentadecanoyllipoteichoic acid (n=24), linked, N-acetyl-D-glucosamine  (cytosol_0)
   Genes: MEint283_CDS_1070

98. fumarate reductase, EC 1.3.99.1
   Fumarate + 2-Demethylmenaquinol 8 <=> Succinate + 2-Demethylmenaquinone 8  (cytosol_0)
   Genes: (MEint283_CDS_944 and (MEint283_CDS_945 or MEint283_CDS_1084)) or (MEint283_CDS_945 or MEint283_CDS_1084)

99. fumarate reductase, EC 1.3.99.1
   Fumarate + Menaquinol 8 <=> Succinate + Menaquinone 8  (cytosol_0)
   Genes: (MEint283_CDS_944 and (MEint283_CDS_945 or MEint283_CDS_1084)) or (MEint283_CDS_945 or MEint283_CDS_1084)

100. dihydroorotic acid (menaquinone-8), EC 1.3.3.1
   S-Dihydroorotate + Menaquinone 8 => Orotate + Menaquinol 8  (cytosol_0)
   Genes: MEint283_CDS_965 and MEint283_CDS_966

101. isotetradecanoyl-1-acylglycerol-3-phosphate O-acyltransferase, EC 2.3.1.51
   1-isotetradecanoyl-sn-glycerol 3-phosphate + fa1coa => CoA + 1,2-diisotetradecanoyl-sn-glycerol 3-phosphate  (cytosol_0)
   Genes: MEint283_CDS_998 or MEint283_CDS_1045

102. isotetradecanoyl-phosphatidate cytidylyltransferase, EC 2.7.7.41
   1,2-diisotetradecanoyl-sn-glycerol 3-phosphate + CTP <=> CDP-1,2-diisotetradecanoylglycerol + PPi  (cytosol_0)
   Genes: MEint283_CDS_1339

103. 1-tetradecanoyl-sn-glycerol 3-phosphate O-acyltransferase (n-C14:0), EC 2.3.1.51
   1-tetradecanoyl-sn-glycerol 3-phosphate + Myristoyl-ACP => 1,2-ditetradecanoyl-sn-glycerol 3-phosphate + ACP  (cytosol_0)
   Genes: MEint283_CDS_998 or MEint283_CDS_1045

104. stearoyl-1-acylglycerol-3-phosphate O-acyltransferase, EC 2.3.1.51
   1-octadecanoyl-sn-glycerol 3-phosphate + strcoa => 1,2-dioctadecanoyl-sn-glycerol 3-phosphate + CoA  (cytosol_0)
   Genes: MEint283_CDS_998 or MEint283_CDS_1045

105. isopentadecanoyl-lipoteichoic acid synthesis (n=24), linked, N-acetylglucosamine substituted, EC 2.7.8.-
   Isopentadecanoyllipoteichoic acid (n=24), linked, unsubstituted + 24 UDP-N-acetylglucosamine <=> Isopentadecanoyllipoteichoic acid (n=24), linked, N-acetyl-D-glucosamine + 24 UDP  (cytosol_0)
   Genes: MEint283_CDS_1070

106. Ferrocytochrome-c:oxygen oxidoreductase, EC 1.9.3.1
   4 H+ + 4 Cytochrome c2+ + O2 <=> 2 H2O + 4 Cytochrome c3+  (cytosol_0)
   Genes: MEint283_CDS_1504 or MEint283_CDS_1503 or MEint283_CDS_1232

107. O-Succinylbenzoyl-CoA 1,4-dihydroxy-2-naphthoate-lyase, EC 4.1.3.36
   Succinylbenzoyl-CoA => 1-4-Dihydroxy-2-naphthoate + CoA  (cytosol_0)
   Genes: MEint283_CDS_1444

108. (S)-2-methylbutanoyl-CoA:oxygen 2,3-oxidoreductase, EC 1.3.99.2
   2 2-Methylbutyryl-CoA + O2 => 2 H2O + 2 Tiglyl-CoA  (cytosol_0)
   Genes: MEint283_CDS_1216 or MEint283_CDS_1064

109. rxn04132
   H2O + 5-Hydroxyisourate => CO2 + (R)-Allantoin  (cytosol_0)
   Genes: unknown gene

110. rxn04133
   H2O + 5-Hydroxyisourate => Allantoin + CO2  (cytosol_0)
   Genes: unknown gene

111. EX H
   H+ <=> H_b  (extracellular_0)

112. hydrogen peroxide reductase (thioredoxin), EC 1.11.1.-
   trdrd + H2O2 => trdox + 2 H2O  (cytosol_0)
   Genes: MEint283_CDS_1428

113. peptide-methionine:thioredoxin-disulfide S-oxidoreductase, EC 1.8.4.12
   trdox + H2O + Peptide-L-methionine <=> Peptide-L-methionine (R)-S-oxide + trdrd  (cytosol_0)
   Genes: MEint283_CDS_807